2-Acyl-sn-glycero-3-phosphoglycerol (N-C16:0) metabolism (SMP0678365)

Organism: Acinetobacter baumannii
Category: Metabolite Pathway / Metabolic
Propagated by homology from SMP0653536

Summary:
The metabolism of 1-Acyl-sn-glycero-3-phosphoethanolamine compounds represents a tightly coordinated sequence of biosynthetic and degradative processes that connect lipid metabolism with central carbon pathways such as glycolysis. The pathway typically begins with the formation of glycerol 3-phosphate, generated through the NADPH-dependent reduction of dihydroxyacetone phosphate (DHAP) by glycerol-3-phosphate dehydrogenase, linking the lipid pathway to glycolytic intermediates. This glycerol 3-phosphate then serves as a foundational scaffold for phospholipid biosynthesis. In the first acylation step, glycerol-3-phosphate acyltransferase transfers an acyl group from a corresponding acyl-CoA (such as lauroyl-, myristoyl-, or palmitoyl-CoA) to the sn-1 position, producing a lysophosphatidic acid (LysoPA) species. A second acyl chain, typically unsaturated, is added at the sn-2 position by 1-acylglycerol-3-phosphate O-acyltransferase, forming a fully acylated phosphatidic acid (PA). This PA is then activated by CDP-diglyceride synthetase using cytidine triphosphate (CTP) to yield CDP-diacylglycerol (CDP-DG), a key intermediate in the biosynthesis of phospholipids. Through the action of phosphatidylserine synthase, L-serine is incorporated to form phosphatidylserine (PS), which is subsequently decarboxylated by phosphatidylserine decarboxylase to produce phosphatidylethanolamine (PE). This PE can then undergo N-acylation of its ethanolamine headgroup, catalyzed by phospholipase A1, which transfers an additional acyl group (often saturated) from an acyl-CoA to form 1-Acyl-sn-glycero-3-phosphoethanolamine (N-acyl-PE). At this point, the N-acyl-PE molecule may function as a membrane-associated signaling or structural lipid. However, it can also be routed back into central metabolism. Glycerophosphoryl diester phosphodiesterase hydrolyzes the compound to yield 1-acyl-sn-glycerol 3-phosphate, ethanolamine, and a proton. The liberated ethanolamine is further catabolized by ethanolamine ammonia-lyase, which converts it into acetaldehyde and ammonia. Acetaldehyde is then oxidized by acetaldehyde dehydrogenase in the presence of NAD⁺ and Coenzyme A to form acetyl-CoA, a core metabolic intermediate that feeds directly into the TCA cycle or glycolysis via the acetyl-CoA.